Citric Acid Cycle in Butyrivibrio proteoclasticus P6B7
Subsystem of EMBL GEMs Butyrivibrio proteoclasticus P6B7, a genome-scale metabolic model of Butyrivibrio proteoclasticus P6B7. It holds 8 reactions and 7 genes.
The model file names no subsystems; reactions are grouped by the subsystem or pathway that their identifiers have in BiGG, VMH, KEGG or MetaCyc, so a group may be only a fragment of its pathway.

reaction | equation | compartment | EC | gene rule | PMID
FUM: Fumarase | Fumarate + H2O ⇌ L-Malate | cytosol | 4.2.1.2 | WP_026651351.1 and WP_026651352.1 | -
MDH: Malate dehydrogenase | L-Malate + NAD+ ⇌ H+ + NADH + Oxaloacetate | cytosol | 1.1.1.37 | WP_034467802.1 | -
CS: Citrate synthase | Acetyl-CoA + H2O + Oxaloacetate → Citrate + CoA + H+ | cytosol | 2.3.3.3 | WP_026651707.1 or WP_026651798.1 | -
ACONT: Aconitase | Citrate ⇌ Isocitrate | cytosol | 4.2.1.3 | WP_026651527.1 | -
ACONTb: Aconitase (half-reaction B, Isocitrate hydro-lyase) | Cis-Aconitate + H2O ⇌ Isocitrate | cytosol | 4.2.1.3 | WP_026651527.1 | -
ICDHyr: Isocitrate dehydrogenase (NADP) | Isocitrate + NADP+ ⇌ 2-Oxoglutarate + CO2 + NADPH | cytosol | 1.1.1.42 | WP_026651800.1 | -
ACONTa: Aconitase (half-reaction A, Citrate hydro-lyase) | Citrate ⇌ Cis-Aconitate + H2O | cytosol | 4.2.1.3 | WP_026651527.1 | -
SUCOAS: Succinyl-CoA synthetase (ADP-forming) | ATP + CoA + Succinate ⇌ ADP + Phosphate + Succinyl-CoA | cytosol | 6.2.1.5 | - | -

Genes: WP_026651527.1, WP_026651707.1, WP_026651798.1, WP_026651351.1, WP_026651352.1, WP_026651800.1, WP_034467802.1